PRPP synthesis in an organism or community that the file does not name
Subsystem of Model Exported from COBRA Toolbox (emilpaulitz/PCM), a genome-scale metabolic model of an organism or community that the file does not name. It holds 4 reactions and 4 genes.

1. R5P diphosphokinase, EC 2.7.6.1
   Adenosine 5-triphosphate + D-Ribose 5-phosphate → Adenosine 5-monophosphate + H+, proton + 5-Phosphoribosyl 1-pyrophosphate  (chloroplast)
   Genes: ATKyr_1_1G19620

2. R5P diphosphokinase, EC 2.7.6.1
   Adenosine 5-triphosphate + D-Ribose 5-phosphate → Adenosine 5-monophosphate + H+, proton + 5-Phosphoribosyl 1-pyrophosphate  (chloroplast)
   Genes: ATKyr_1_1G38930

3. R5P diphosphokinase, EC 2.7.6.1
   Adenosine 5-triphosphate + D-Ribose 5-phosphate → Adenosine 5-monophosphate + H+, proton + 5-Phosphoribosyl 1-pyrophosphate  (chloroplast)
   Genes: ATKyr_1_2G35930

4. R5P diphosphokinase, EC 2.7.6.1
   Adenosine 5-triphosphate + D-Ribose 5-phosphate → Adenosine 5-monophosphate + H+, proton + 5-Phosphoribosyl 1-pyrophosphate  (chloroplast)
   Genes: ATKyr_1_2G44930

Genes: ATKyr_1_1G19620, ATKyr_1_1G38930, ATKyr_1_2G35930, ATKyr_1_2G44930